Latilactobacillus_sakei_ELA214064_testmultiplegenomes (TheMEMOLab/SalmonMicrobialGenomeAtlas_SMGA): Cysteine and methionine metabolism
Organism: Latilactobacillus sakei
6 reactions and 7 genes.
The model file names no subsystems; reactions are grouped by the subsystem or pathway that their identifiers have in BiGG, VMH, KEGG or MetaCyc, so a group may be only a fragment of its pathway.

- ATP + H2O + L-Methionine → H+ + Phosphate + Diphosphate + S-Adenosyl-L-methionine in the cytosol. ATP L methionine S adenosyltransferase (EC 2.5.1.6), encoded by Latilactobacillus_sakei_ELA214064__testmultiplegenomes.RAST.CDS.1570.
- H2O + S-Adenosyl-L-homocysteine ⇌ Adenine + S-Ribosyl-L-homocysteine in the cytosol. S Adenosyl L homocysteine homocysteinylribohydrolase (EC 3.2.2.9), encoded by Latilactobacillus_sakei_ELA214064__testmultiplegenomes.RAST.CDS.1858.
- H2O + 5-Methylthioadenosine ⇌ Adenine + 5-Methylthio-D-ribose in the cytosol. Methylthioadenosine methylthioribohydrolase (EC 3.2.2.16, 3.2.2.9), encoded by Latilactobacillus_sakei_ELA214064__testmultiplegenomes.RAST.CDS.1858 and Latilactobacillus_sakei_ELA214064__testmultiplegenomes.RAST.CDS.1858.
- H+ + 3-Sulfino-L-alanine ⇌ L-Alanine + Sulfur dioxide in the cytosol. 3 Sulfino L alanine 4 carboxy lyase (EC 4.1.1.12), encoded by Latilactobacillus_sakei_ELA214064__testmultiplegenomes.RAST.CDS.1863.
- 2-Oxoglutarate + L-Cysteine ⇌ L-Glutamate + Mercaptopyruvate in the cytosol. L Cysteine 2 oxoglutarate aminotransferase (EC 2.6.1.1, 2.6.1.3), encoded by Latilactobacillus_sakei_ELA214064__testmultiplegenomes.RAST.CDS.1320 or Latilactobacillus_sakei_ELA214064__testmultiplegenomes.RAST.CDS.268.
- H2O + L-Methionine + Oxidized thioredoxin ⇌ Reduced thioredoxin + L-Methionine Sulfoxide in the cytosol. L methionine oxidized thioredoxin S oxidoreductase (EC 1.8.4.13, 1.8.4.14), encoded by Latilactobacillus_sakei_ELA214064__testmultiplegenomes.RAST.CDS.1695 or Latilactobacillus_sakei_ELA214064__testmultiplegenomes.RAST.CDS.1803.

Genes: Latilactobacillus_sakei_ELA214064__testmultiplegenomes.RAST.CDS.1570, Latilactobacillus_sakei_ELA214064__testmultiplegenomes.RAST.CDS.1858, Latilactobacillus_sakei_ELA214064__testmultiplegenomes.RAST.CDS.1863, Latilactobacillus_sakei_ELA214064__testmultiplegenomes.RAST.CDS.1320, Latilactobacillus_sakei_ELA214064__testmultiplegenomes.RAST.CDS.268, Latilactobacillus_sakei_ELA214064__testmultiplegenomes.RAST.CDS.1695, Latilactobacillus_sakei_ELA214064__testmultiplegenomes.RAST.CDS.1803